Glycerophospholipid metabolism in Acinetobacter junii SH205 (part 1 of 2)
Subsystem of AGORA2 Acinetobacter junii SH205, a genome-scale metabolic model of Acinetobacter junii SH205, version 2.01. It holds 224 reactions and 21 genes.

reaction | equation | compartment | EC | gene rule | PMID
AIHPDCOATA: 14-methyl-hexa-decanoyl-ACP[acyl-carrier-protein] transferase | 14-methyl-hexa-decanoyl-ACP + CoA ⇌ acyl carrier protein + fa12coa,Anteiso-C17:0 CoA Anteisoheptadecanoyl-CoA | cytosol | 2.3.1.180 | 575587.3.peg.1606 | -
2MBCOATA: 2-methylbutanoyl-CoA[acyl-carrier-protein] transferase | 2-methylbutanoyl-CoA(4-) + acyl carrier protein ⇌ 2-methylbutanoyl-ACP,2-methylbutyryl-ACP + CoA | cytosol | 2.3.1.180 | 575587.3.peg.1606 | -
AIPDCOATA: 12-methyl-tetra-decanoyl-ACP[acyl-carrier-protein] transferase | 12-methyl-tetra-decanoyl-ACP + CoA ⇌ acyl carrier protein + fa4coa,Anteiso-C15:0 CoA Anteisopentadecanoyl-CoA | cytosol | 2.3.1.180 | 575587.3.peg.1606 | -
IBCOATA: 2-methylpropionyl-CoA[acyl-carrier-protein] transferase | acyl carrier protein + isobutyryl-CoA(4-) ⇌ 2-methylpropionyl-ACP,isobutyryl-ACP + CoA | cytosol | 2.3.1.180 | 575587.3.peg.1606 | -
IHDCOATA: 14-methyl-pentadecanoyl-ACP[acyl-carrier-protein] transferase | 14-methyl-pentadecanoyl-ACP + CoA ⇌ acyl carrier protein + fa6coa,Iso-C16:0 CoA Isohexadecanoyl-CoA | cytosol | 2.3.1.180 | 575587.3.peg.1606 | -
IHPDCOATA: 15-methyl-hexa-decanoyl-ACP[acyl-carrier-protein] transferase | 15-methyl-hexa-decanoyl-ACP + CoA ⇌ acyl carrier protein + fa11coa, Iso-C17:0 CoA Isoheptadecanoyl-CoA | cytosol | 2.3.1.180 | 575587.3.peg.1606 | -
IPDCOATA: 13-methyl-tetra-decanoyl-ACP[acyl-carrier-protein] transferase | 13-methyl-tetra-decanoyl-ACP + CoA ⇌ acyl carrier protein + fa3coa,Iso-C15:0 CoA Isopentadecanoyl-CoA | cytosol | 2.3.1.180 | 575587.3.peg.1606 | -
ITDCOATA: 12-methyl-tridecanoyl-ACP[acyl-carrier-protein] transferase | 12-methyl-tridecanoyl-ACP + CoA ⇌ acyl carrier protein + fa1coa,Iso-C14:0 CoA Isotetradecanoyl-CoA | cytosol | 2.3.1.180 | 575587.3.peg.1606 | -
IVCOATA: 3-methylbutanoyl-CoA[acyl-carrier-protein] transferase | acyl carrier protein + Isovaleryl-CoA ⇌ 3-methylbutanoyl-ACP,isovaleryl-ACP + CoA | cytosol | 2.3.1.180 | 575587.3.peg.1606 | -
PMTCOATA: hexadecanoyl-ACP[acyl-carrier-protein] transferase | CoA + Palmitoyl-ACP (n-C16:0ACP) ⇌ acyl carrier protein + Palmitoyl-CoA (n-C16:0CoA) | cytosol | 2.3.1.180 | 575587.3.peg.1606 | -
STCOATA: stearyl-ACP[acyl-carrier-protein] transferase | CoA + Octadecanoyl-ACP (n-C18:0ACP) ⇌ acyl carrier protein + Stearoyl-CoA (n-C18:0CoA) | cytosol | 2.3.1.180 | 575587.3.peg.1606 | -
TDCOATA: tetradecanoyl-ACP[acyl-carrier-protein] transferase | CoA + Myristoyl-ACP (n-C14:0ACP) ⇌ acyl carrier protein + Tetradecanoyl-CoA (n-C14:0CoA) | cytosol | 2.3.1.180 | 575587.3.peg.1606 | -
ACOAAGPAT140: myristoyl-1-acylglycerol-3-phosphate O-acyltransferase | 1-tetradecanoyl-sn-glycerol 3-phosphate + Tetradecanoyl-CoA (n-C14:0CoA) → CoA + 1,2-ditetradecanoyl-sn-glycerol 3-phosphate | cytosol | 2.3.1.51 | 575587.3.peg.1809 | -
DASYN140: CDP-diacylglycerol synthetase (n-C14:0) | CTP + H+ + 1,2-ditetradecanoyl-sn-glycerol 3-phosphate → CDP-1,2-ditetradecanoylglycerol + Diphosphate | cytosol | 2.7.7.41 | 575587.3.peg.946 | -
PGSA140: Phosphatidylglycerol synthase (n-C14:0) | CDP-1,2-ditetradecanoylglycerol + Glycerol 3-phosphate → CMP + H+ + Phosphatidylglycerophosphate (ditetradecanoyl, n-C14:0) | cytosol | 2.7.8.5 | 575587.3.peg.2372 | -
PGPP140: phosphatidylglycerol phosphate phosphatase (n-C14:0) | H2O + Phosphatidylglycerophosphate (ditetradecanoyl, n-C14:0) → Phosphatidylglycerol (ditetradecanoyl, n-C14:0) + phosphate | cytosol | 3.1.3.27 | 575587.3.peg.1926 | -
CLPNS140: myristoyl-cardiolipin synthase | 2 Phosphatidylglycerol (ditetradecanoyl, n-C14:0) ⇌ cardiolipin (tetratetradecanoyl, n-C14:0) + Glycerol | cytosol | 2.7.8.- | 575587.3.peg.1808 | -
CLPNS160: palmitoyl-cardiolipin synthase | 2 Phosphatidylglycerol (dihexadecanoyl, n-C16:0) ⇌ cardiolipin (tetrahexadecanoyl, n-C16:0) + Glycerol | cytosol | 2.7.8.- | 575587.3.peg.1808 | -
CLPNS180: stearoyl-cardiolipin synthase | 2 Phosphatidylglycerol (dioctadecanoyl, n-C18:0) ⇌ cardiolipin (tetraoctadecanoyl, n-C18:0) + Glycerol | cytosol | 2.7.8.- | 575587.3.peg.1808 | -
CLPNSAI15: anteisopentadecanoyl-cardiolipin synthase | 2 Phosphatidylglycerol (12-methyl-tetradecanoyl, anteiso-C15) ⇌ cardiolipin (12-methyl-tetradecanoyl, anteiso-C15) + Glycerol | cytosol | 2.7.8.- | 575587.3.peg.1808 | -
CLPNSAI17: anteisoheptadecanoyl-cardiolipin synthase | 2 Phosphatidylglycerol (14-methyl-hexadecanoyl, anteiso-C17) ⇌ cardiolipin (14-methyl-hexadecanoyl, anteiso-C17) + Glycerol | cytosol | 2.7.8.- | 575587.3.peg.1808 | -
CLPNSI14: isotetradecanoyl-cardiolipin synthase | 2 Phosphatidylglycerol (12-methyltridecanoyl, iso-C14) ⇌ cardiolipin (12-methyl-tridecanoyl, iso-C14) + Glycerol | cytosol | 2.7.8.- | 575587.3.peg.1808 | -
CLPNSI15: isopentadecanoyl-cardiolipin synthase | 2 Phosphatidylglycerol (13-methyltetradecanoyl, iso-C15) ⇌ cardiolipin (13-methyl-tetradecanoyl, iso-C15) + Glycerol | cytosol | 2.7.8.- | 575587.3.peg.1808 | -
CLPNSI16: isohexadecanoyl-cardiolipin synthase | 2 Phosphatidylglycerol (14-methylpentadecanoyl, iso-C16) ⇌ cardiolipin (14-methyl-pentadecanoyl, iso-C16) + Glycerol | cytosol | 2.7.8.- | 575587.3.peg.1808 | -
CLPNSI17: isoheptadecanoyl-cardiolipin synthase | 2 Phosphatidylglycerol (15-methyl-hexadecanoyl, iso-C17) ⇌ cardiolipin (15-methyl-hexadecanoyl, iso-C17) + Glycerol | cytosol | 2.7.8.- | 575587.3.peg.1808 | -
GLYK: Glycerol Kinase | ATP + Glycerol → ADP + Glycerol 3-phosphate + H+ | cytosol | 2.7.1.30 | 575587.3.peg.193 | -
G3PAT120: glycerol-3-phosphate acyltransferase (C12:0) | Dodecanoyl-ACP (n-C12:0ACP) + Glycerol 3-phosphate → 1-acyl-sn-glycerol 3-phosphate(2-) + acyl carrier protein | cytosol | 2.3.1.15 | 575587.3.peg.2062 | -
AGPAT120: 1-tetradecanoyl-sn-glycerol 3-phosphate O-acyltransferase (n-C12:0) | 1-acyl-sn-glycerol 3-phosphate(2-) + Dodecanoyl-ACP (n-C12:0ACP) → acyl carrier protein + 1,2-didodecanoyl-sn-glycerol 3-phosphate | cytosol | 2.3.1.51 | 575587.3.peg.1809 | -
DASYN120: CDP-diacylglycerol synthetase (n-C12:0) | CTP + H+ + 1,2-didodecanoyl-sn-glycerol 3-phosphate → CDP-1,2-didodecanoylglycerol + Diphosphate | cytosol | 2.7.7.41 | 575587.3.peg.946 | -
PGSA120: Phosphatidylglycerol synthase (n-C12:0) | CDP-1,2-didodecanoylglycerol + Glycerol 3-phosphate → CMP + H+ + Phosphatidylglycerophosphate (didodecanoyl, n-C12:0) | cytosol | 2.7.8.5 | 575587.3.peg.2372 | -
PGPP120: phosphatidylglycerol phosphate phosphatase (n-C14:0) | H2O + Phosphatidylglycerophosphate (didodecanoyl, n-C12:0) → Phosphatidylglycerol (didodecanoyl, n-C12:0) + phosphate | cytosol | 3.1.3.27 | 575587.3.peg.1926 | -
PLIPA1G120: Phospholipase A1 (phosphatidylglycerol, n-C12:0) | H2O + Phosphatidylglycerol (didodecanoyl, n-C12:0) → 2-Acyl-sn-glycero-3-phosphoglycerol (n-C12:0) + laurate + H+ | cytosol | 3.1.1.32 | 575587.3.peg.785 | -
LPLIPAL2G120: Lysophospholipase L2 (2-acylglycerophosphoglycerol, n-C12:0) | 2-Acyl-sn-glycero-3-phosphoglycerol (n-C12:0) + H2O → laurate + Glycerophosphoglycerol + H+ | cytosol | 3.1.1.5 | 575587.3.peg.1001 or 575587.3.peg.377 or 575587.3.peg.474 or 575587.3.peg.616 | -
GPDDA4: Glycerophosphodiester phosphodiesterase (Glycerophosphoglycerol) | Glycerophosphoglycerol + H2O → Glycerol 3-phosphate + Glycerol + H+ | cytosol | 3.1.4.46 | 575587.3.peg.164 or 575587.3.peg.631 | -
G3PAT140: glycerol-3-phosphate acyltransferase (C14:0) | Glycerol 3-phosphate + Myristoyl-ACP (n-C14:0ACP) → 1-tetradecanoyl-sn-glycerol 3-phosphate + acyl carrier protein | cytosol | 2.3.1.15 | 575587.3.peg.2062 | -
AGPAT140: 1-tetradecanoyl-sn-glycerol 3-phosphate O-acyltransferase (n-C14:0) | 1-tetradecanoyl-sn-glycerol 3-phosphate + Myristoyl-ACP (n-C14:0ACP) → acyl carrier protein + 1,2-ditetradecanoyl-sn-glycerol 3-phosphate | cytosol | 2.3.1.51 | 575587.3.peg.1809 | -
PLIPA1A140: Phospholipase A1 (phosphatidate, n-C14:0) | H2O + 1,2-ditetradecanoyl-sn-glycerol 3-phosphate → 2-tetradecanoyl-sn-glycerol 3-phosphate + tetradecanoate (n-C14:0) | cytosol | 3.1.1.32 | 575587.3.peg.785 | -
LPLIPAL2A140: Lysophospholipase L2 (2-acylglycerophosphotidate, n-C14:0) | 2-tetradecanoyl-sn-glycerol 3-phosphate + H2O → Glycerol 3-phosphate + 2 H+ + tetradecanoate (n-C14:0) | cytosol | 3.1.1.5 | 575587.3.peg.1001 or 575587.3.peg.377 or 575587.3.peg.474 or 575587.3.peg.616 | -
G3PAT141: glycerol-3-phosphate acyltransferase (C14:1) | Glycerol 3-phosphate + cis-tetradec-7-enoyl-[acyl-carrier protein] (n-C14:1) → 1-tetradec-7-enoyl-sn-glycerol 3-phosphate + acyl carrier protein | cytosol | 2.3.1.15 | 575587.3.peg.2062 | -
AGPAT141: 1-tetradec-7-enoyl-sn-glycerol 3-phosphate O-acyltransferase (n-C14:1) | 1-tetradec-7-enoyl-sn-glycerol 3-phosphate + cis-tetradec-7-enoyl-[acyl-carrier protein] (n-C14:1) → acyl carrier protein + 1,2-ditetradec-7-enoyl-sn-glycerol 3-phosphate | cytosol | 2.3.1.51 | 575587.3.peg.1809 | -
DASYN141: CDP-diacylglycerol synthetase (n-C14:1) | CTP + H+ + 1,2-ditetradec-7-enoyl-sn-glycerol 3-phosphate → CDP-1,2-ditetradec-7-enoylglycerol + Diphosphate | cytosol | 2.7.7.41 | 575587.3.peg.946 | -
PGSA141: Phosphatidylglycerol synthase (n-C14:1) | CDP-1,2-ditetradec-7-enoylglycerol + Glycerol 3-phosphate → CMP + H+ + Phosphatidylglycerophosphate (ditetradec-7-enoyl, n-C14:1) | cytosol | 2.7.8.5 | 575587.3.peg.2372 | -
PGPP141: phosphatidylglycerol phosphate phosphatase (n-C14:1) | H2O + Phosphatidylglycerophosphate (ditetradec-7-enoyl, n-C14:1) → Phosphatidylglycerol (ditetradec-7-enoyl, n-C14:1) + phosphate | cytosol | 3.1.3.27 | 575587.3.peg.1926 | -
PLIPA1G141: Phospholipase A1 (phosphatidylglycerol, n-C14:1) | H2O + Phosphatidylglycerol (ditetradec-7-enoyl, n-C14:1) → 2-Acyl-sn-glycero-3-phosphoglycerol (n-C14:1) + H+ + tetradecenoate (n-C14:1) | cytosol | 3.1.1.32 | 575587.3.peg.785 | -
LPLIPAL2G141: Lysophospholipase L2 (2-acylglycerophosphoglycerol, n-C14:1) | 2-Acyl-sn-glycero-3-phosphoglycerol (n-C14:1) + H2O → Glycerophosphoglycerol + H+ + tetradecenoate (n-C14:1) | cytosol | 3.1.1.5 | 575587.3.peg.1001 or 575587.3.peg.377 or 575587.3.peg.474 or 575587.3.peg.616 | -
PLIPA2G141: Phospholipase A2 (phosphatidylglycerol, n-C14:1) | H2O + Phosphatidylglycerol (ditetradec-7-enoyl, n-C14:1) → 1-Acyl-sn-glycero-3-phosphoglycerol (n-C14:1) + H+ + tetradecenoate (n-C14:1) | cytosol | 3.1.1.4 | 575587.3.peg.785 | -
LPLIPAL1G141: Lysophospholipase L1 (2-acylglycerophosphoglycerol, n-C14:1) | 1-Acyl-sn-glycero-3-phosphoglycerol (n-C14:1) + H2O → Glycerophosphoglycerol + H+ + tetradecenoate (n-C14:1) | cytosol | 3.1.1.5 | 575587.3.peg.1001 or 575587.3.peg.377 or 575587.3.peg.474 or 575587.3.peg.616 | -
PSSA141: Phosphatidylserine syntase (n-C14:1) | CDP-1,2-ditetradec-7-enoylglycerol + L-serine → CMP + H+ + phosphatidylserine (ditetradec-7-enoyl, n-C14:1) | cytosol | 2.7.8.8 | 575587.3.peg.2536 | -
PSD141: Phosphatidylserine decarboxylase (n-C14:1) | H+ + phosphatidylserine (ditetradec-7-enoyl, n-C14:1) → CO2 + phosphatidylethanolamine (ditetradec-7-enoyl, n-C14:1) | cytosol | 4.1.1.65 | 575587.3.peg.1914 | -
PLIPA1E141: Phospholipase A1 (phosphatidylethanolamine, n-C14:1) | H2O + phosphatidylethanolamine (ditetradec-7-enoyl, n-C14:1) → 2-Acyl-sn-glycero-3-phosphoethanolamine (n-C14:1) + H+ + tetradecenoate (n-C14:1) | cytosol | 3.1.1.32 | 575587.3.peg.785 | -
LPLIPAL2E141: Lysophospholipase L2 (2-acylglycerophosphoethanolamine, n-C14:1) | 2-Acyl-sn-glycero-3-phosphoethanolamine (n-C14:1) + H2O → sn-Glycero-3-phosphoethanolamine + H+ + tetradecenoate (n-C14:1) | cytosol | 3.1.1.5 | 575587.3.peg.1001 or 575587.3.peg.377 or 575587.3.peg.474 or 575587.3.peg.616 | -
GPDDA2: Glycerophosphodiester phosphodiesterase (Glycerophosphoethanolamine) | sn-Glycero-3-phosphoethanolamine + H2O → Ethanolamine + Glycerol 3-phosphate + H+ | cytosol | 3.1.4.46 | 575587.3.peg.164 or 575587.3.peg.631 | -
G3PAT160: glycerol-3-phosphate acyltransferase (C16:0) | Glycerol 3-phosphate + Palmitoyl-ACP (n-C16:0ACP) → 1-hexadecanoyl-sn-glycerol 3-phosphate + acyl carrier protein | cytosol | 2.3.1.15 | 575587.3.peg.2062 | -
ACOAAGPAT160: palmitoyl-1-acylglycerol-3-phosphate O-acyltransferase | 1-hexadecanoyl-sn-glycerol 3-phosphate + Palmitoyl-CoA (n-C16:0CoA) → CoA + 1,2-dihexadecanoyl-sn-glycerol 3-phosphate | cytosol | 2.3.1.51 | 575587.3.peg.1809 | -
DASYN160: CDP-diacylglycerol synthetase (n-C16:0) | CTP + H+ + 1,2-dihexadecanoyl-sn-glycerol 3-phosphate → CDP-1,2-dihexadecanoylglycerol + Diphosphate | cytosol | 2.7.7.41 | 575587.3.peg.946 | -
PGSA160: Phosphatidylglycerol synthase (n-C16:0) | CDP-1,2-dihexadecanoylglycerol + Glycerol 3-phosphate → CMP + H+ + Phosphatidylglycerophosphate (dihexadecanoyl, n-C16:0) | cytosol | 2.7.8.5 | 575587.3.peg.2372 | -
PGPP160: phosphatidylglycerol phosphate phosphatase (n-C16:0) | H2O + Phosphatidylglycerophosphate (dihexadecanoyl, n-C16:0) → Phosphatidylglycerol (dihexadecanoyl, n-C16:0) + phosphate | cytosol | 3.1.3.27 | 575587.3.peg.1926 | -
PLIPA1G160: Phospholipase A1 (phosphatidylglycerol, n-C16:0) | H2O + Phosphatidylglycerol (dihexadecanoyl, n-C16:0) → 2-Acyl-sn-glycero-3-phosphoglycerol (n-C16:0) + H+ + Hexadecanoate (n-C16:0) | cytosol | 3.1.1.32 | 575587.3.peg.785 | -
LPLIPAL2G160: Lysophospholipase L2 (2-acylglycerophosphoglycerol, n-C16:0) | 2-Acyl-sn-glycero-3-phosphoglycerol (n-C16:0) + H2O → Glycerophosphoglycerol + H+ + Hexadecanoate (n-C16:0) | cytosol | 3.1.1.5 | 575587.3.peg.1001 or 575587.3.peg.377 or 575587.3.peg.474 or 575587.3.peg.616 | -
PLIPA2G160: Phospholipase A2 (phosphatidylglycerol, n-C16:0) | H2O + Phosphatidylglycerol (dihexadecanoyl, n-C16:0) → 1-Acyl-sn-glycero-3-phosphoglycerol (n-C16:0) + H+ + Hexadecanoate (n-C16:0) | cytosol | 3.1.1.4 | 575587.3.peg.785 | -
LPLIPAL1G160: Lysophospholipase L1 (2-acylglycerophosphoglycerol, n-C16:0) | 1-Acyl-sn-glycero-3-phosphoglycerol (n-C16:0) + H2O → Glycerophosphoglycerol + H+ + Hexadecanoate (n-C16:0) | cytosol | 3.1.1.5 | 575587.3.peg.1001 or 575587.3.peg.377 or 575587.3.peg.474 or 575587.3.peg.616 | -
PSSA160: Phosphatidylserine syntase (n-C16:0) | CDP-1,2-dihexadecanoylglycerol + L-serine → CMP + H+ + phosphatidylserine (dihexadecanoyl, n-C16:0) | cytosol | 2.7.8.8 | 575587.3.peg.2536 | -
PSD160: Phosphatidylserine decarboxylase (n-C16:0) | H+ + phosphatidylserine (dihexadecanoyl, n-C16:0) → CO2 + phosphatidylethanolamine (dihexadecanoyl, n-C16:0) | cytosol | 4.1.1.65 | 575587.3.peg.1914 | -
PLIPA1E160: Phospholipase A1 (phosphatidylethanolamine, n-C16:0) | H2O + phosphatidylethanolamine (dihexadecanoyl, n-C16:0) → 2-Acyl-sn-glycero-3-phosphoethanolamine (n-C16:0) + H+ + Hexadecanoate (n-C16:0) | cytosol | 3.1.1.32 | 575587.3.peg.785 | -
LPLIPAL2E160: Lysophospholipase L2 (2-acylglycerophosphoethanolamine, n-C16:0) | 2-Acyl-sn-glycero-3-phosphoethanolamine (n-C16:0) + H2O → sn-Glycero-3-phosphoethanolamine + H+ + Hexadecanoate (n-C16:0) | cytosol | 3.1.1.5 | 575587.3.peg.1001 or 575587.3.peg.377 or 575587.3.peg.474 or 575587.3.peg.616 | -
PLIPA2E160: Phospholipase A2 (phosphatidylethanolamine, n-C16:0) | H2O + phosphatidylethanolamine (dihexadecanoyl, n-C16:0) → 1-Acyl-sn-glycero-3-phosphoethanolamine (n-C16:0) + H+ + Hexadecanoate (n-C16:0) | cytosol | 3.1.1.4 | 575587.3.peg.785 | -
LPLIPAL1E160: Lysophospholipase L1 (2-acylglycerophosphoethanolamine, n-C16:0) | 1-Acyl-sn-glycero-3-phosphoethanolamine (n-C16:0) + H2O → sn-Glycero-3-phosphoethanolamine + H+ + Hexadecanoate (n-C16:0) | cytosol | 3.1.1.5 | 575587.3.peg.1001 or 575587.3.peg.377 or 575587.3.peg.474 or 575587.3.peg.616 | -
PLIPA1A160: Phospholipase A1 (phosphatidate, n-C16:0) | H2O + 1,2-dihexadecanoyl-sn-glycerol 3-phosphate → 2-hexadecanoyl-sn-glycerol 3-phosphate + Hexadecanoate (n-C16:0) | cytosol | 3.1.1.32 | 575587.3.peg.785 | -
LPLIPAL2A160: Lysophospholipase L2 (2-acylglycerophosphotidate, n-C16:0) | 2-hexadecanoyl-sn-glycerol 3-phosphate + H2O → Glycerol 3-phosphate + 2 H+ + Hexadecanoate (n-C16:0) | cytosol | 3.1.1.5 | 575587.3.peg.1001 or 575587.3.peg.377 or 575587.3.peg.474 or 575587.3.peg.616 | -
G3PAT161: glycerol-3-phosphate acyltransferase (C16:1) | Glycerol 3-phosphate + cis-hexadec-9-enoyl-[acyl-carrier protein] (n-C16:1) → 1-hexadec-9-enoyl-sn-glycerol 3-phosphate + acyl carrier protein | cytosol | 2.3.1.15 | 575587.3.peg.2062 | -
AGPAT161: 1-hexadec-7-enoyl-sn-glycerol 3-phosphate O-acyltransferase (n-C16:1) | 1-hexadec-9-enoyl-sn-glycerol 3-phosphate + cis-hexadec-9-enoyl-[acyl-carrier protein] (n-C16:1) → acyl carrier protein + 1,2-dihexadec-9-enoyl-sn-glycerol 3-phosphate | cytosol | 2.3.1.51 | 575587.3.peg.1809 | -
DASYN161: CDP-diacylglycerol synthetase (n-C16:1) | CTP + H+ + 1,2-dihexadec-9-enoyl-sn-glycerol 3-phosphate → CDP-1,2-dihexadec-9-enoylglycerol + Diphosphate | cytosol | 2.7.7.41 | 575587.3.peg.946 | -
PGSA161: Phosphatidylglycerol synthase (n-C16:1) | CDP-1,2-dihexadec-9-enoylglycerol + Glycerol 3-phosphate → CMP + H+ + Phosphatidylglycerophosphate (dihexadec-9-enoyl, n-C16:1) | cytosol | 2.7.8.5 | 575587.3.peg.2372 | -
PGPP161: phosphatidylglycerol phosphate phosphatase (n-C16:1) | H2O + Phosphatidylglycerophosphate (dihexadec-9-enoyl, n-C16:1) → Phosphatidylglycerol (dihexadec-9-enoyl, n-C16:1) + phosphate | cytosol | 3.1.3.27 | 575587.3.peg.1926 | -
PLIPA1G161: Phospholipase A1 (phosphatidylglycerol, n-C16:1) | H2O + Phosphatidylglycerol (dihexadec-9-enoyl, n-C16:1) → 2-Acyl-sn-glycero-3-phosphoglycerol (n-C16:1) + H+ + Hexadecenoate (n-C16:1) | cytosol | 3.1.1.32 | 575587.3.peg.785 | -
LPLIPAL2G161: Lysophospholipase L2 (2-acylglycerophosphoglycerol, n-C16:1) | 2-Acyl-sn-glycero-3-phosphoglycerol (n-C16:1) + H2O → Glycerophosphoglycerol + H+ + Hexadecenoate (n-C16:1) | cytosol | 3.1.1.5 | 575587.3.peg.1001 or 575587.3.peg.377 or 575587.3.peg.474 or 575587.3.peg.616 | -
PLIPA2G161: Phospholipase A2 (phosphatidylglycerol, n-C16:1) | H2O + Phosphatidylglycerol (dihexadec-9-enoyl, n-C16:1) → 1-Acyl-sn-glycero-3-phosphoglycerol (n-C16:1) + H+ + Hexadecenoate (n-C16:1) | cytosol | 3.1.1.4 | 575587.3.peg.785 | -
LPLIPAL1G161: Lysophospholipase L1 (2-acylglycerophosphoglycerol, n-C16:1) | 1-Acyl-sn-glycero-3-phosphoglycerol (n-C16:1) + H2O → Glycerophosphoglycerol + H+ + Hexadecenoate (n-C16:1) | cytosol | 3.1.1.5 | 575587.3.peg.1001 or 575587.3.peg.377 or 575587.3.peg.474 or 575587.3.peg.616 | -
PSSA161: Phosphatidylserine syntase (n-C16:1) | CDP-1,2-dihexadec-9-enoylglycerol + L-serine → CMP + H+ + phosphatidylserine (dihexadec-9-enoyl, n-C16:1) | cytosol | 2.7.8.8 | 575587.3.peg.2536 | -
PSD161: Phosphatidylserine decarboxylase (n-C16:1) | H+ + phosphatidylserine (dihexadec-9-enoyl, n-C16:1) → CO2 + phosphatidylethanolamine (dihexadec-9enoyl, n-C16:1) | cytosol | 4.1.1.65 | 575587.3.peg.1914 | -
PLIPA1E161: Phospholipase A1 (phosphatidylethanolamine, n-C16:1) | H2O + phosphatidylethanolamine (dihexadec-9enoyl, n-C16:1) → 2-Acyl-sn-glycero-3-phosphoethanolamine (n-C16:1) + H+ + Hexadecenoate (n-C16:1) | cytosol | 3.1.1.32 | 575587.3.peg.785 | -
LPLIPAL2E161: Lysophospholipase L2 (2-acylglycerophosphoethanolamine, n-C16:1) | 2-Acyl-sn-glycero-3-phosphoethanolamine (n-C16:1) + H2O → sn-Glycero-3-phosphoethanolamine + H+ + Hexadecenoate (n-C16:1) | cytosol | 3.1.1.5 | 575587.3.peg.1001 or 575587.3.peg.377 or 575587.3.peg.474 or 575587.3.peg.616 | -
PLIPA2E161: Phospholipase A2 (phosphatidylethanolamine, n-C16:1) | H2O + phosphatidylethanolamine (dihexadec-9enoyl, n-C16:1) → 1-Acyl-sn-glycero-3-phosphoethanolamine (n-C16:1) + H+ + Hexadecenoate (n-C16:1) | cytosol | 3.1.1.4 | 575587.3.peg.785 | -
LPLIPAL1E161: Lysophospholipase L1 (2-acylglycerophosphoethanolamine, n-C16:1) | 1-Acyl-sn-glycero-3-phosphoethanolamine (n-C16:1) + H2O → sn-Glycero-3-phosphoethanolamine + H+ + Hexadecenoate (n-C16:1) | cytosol | 3.1.1.5 | 575587.3.peg.1001 or 575587.3.peg.377 or 575587.3.peg.474 or 575587.3.peg.616 | -
PLIPA1A161: Phospholipase A1 (phosphatidate, n-C16:1) | H2O + 1,2-dihexadec-9-enoyl-sn-glycerol 3-phosphate → 2-hexadec-9-enoyl-sn-glycerol 3-phosphate + Hexadecenoate (n-C16:1) | cytosol | 3.1.1.32 | 575587.3.peg.785 | -
LPLIPAL2A161: Lysophospholipase L2 (2-acylglycerophosphotidate, n-C16:1) | 2-hexadec-9-enoyl-sn-glycerol 3-phosphate + H2O → Glycerol 3-phosphate + 2 H+ + Hexadecenoate (n-C16:1) | cytosol | 3.1.1.5 | 575587.3.peg.1001 or 575587.3.peg.377 or 575587.3.peg.474 or 575587.3.peg.616 | -
G3PAT180: glycerol-3-phosphate acyltransferase (C18:0) | Glycerol 3-phosphate + Octadecanoyl-ACP (n-C18:0ACP) → 1-octadecanoyl-sn-glycerol 3-phosphate + acyl carrier protein | cytosol | 2.3.1.15 | 575587.3.peg.2062 | -
ACOAAGPAT180: stearoyl-1-acylglycerol-3-phosphate O-acyltransferase | 1-octadecanoyl-sn-glycerol 3-phosphate + Stearoyl-CoA (n-C18:0CoA) → CoA + 1,2-dioctadecanoyl-sn-glycerol 3-phosphate | cytosol | 2.3.1.51 | 575587.3.peg.1809 | -
DASYN180: CDP-diacylglycerol synthetase (n-C18:0) | CTP + H+ + 1,2-dioctadecanoyl-sn-glycerol 3-phosphate → CDP-1,2-dioctadecanoylglycerol + Diphosphate | cytosol | 2.7.7.41 | 575587.3.peg.946 | -
PGSA180: Phosphatidylglycerol synthase (n-C18:0) | CDP-1,2-dioctadecanoylglycerol + Glycerol 3-phosphate → CMP + H+ + Phosphatidylglycerophosphate (dioctadecanoyl, n-C18:0) | cytosol | 2.7.8.5 | 575587.3.peg.2372 | -
PGPP180: phosphatidylglycerol phosphate phosphatase (n-C18:0) | H2O + Phosphatidylglycerophosphate (dioctadecanoyl, n-C18:0) → Phosphatidylglycerol (dioctadecanoyl, n-C18:0) + phosphate | cytosol | 3.1.3.27 | 575587.3.peg.1926 | -
PLIPA1G180: Phospholipase A1 (phosphatidylglycerol, n-C18:0) | H2O + Phosphatidylglycerol (dioctadecanoyl, n-C18:0) → 2-Acyl-sn-glycero-3-phosphoglycerol (n-C18:0) + H+ + octadecanoate (n-C18:0) | cytosol | 3.1.1.32 | 575587.3.peg.785 | -
LPLIPAL2G180: Lysophospholipase L2 (2-acylglycerophosphoglycerol, n-C18:0) | 2-Acyl-sn-glycero-3-phosphoglycerol (n-C18:0) + H2O → Glycerophosphoglycerol + H+ + octadecanoate (n-C18:0) | cytosol | 3.1.1.5 | 575587.3.peg.1001 or 575587.3.peg.377 or 575587.3.peg.474 or 575587.3.peg.616 | -
PLIPA1E180rev: Phospholipase A1 (phosphatidylethanolamine, n-C18:0), reversed | 2-Acyl-sn-glycero-3-phosphoethanolamine (n-C18:0) + H+ + octadecanoate (n-C18:0) → H2O + phosphatidylethanolamine (dioctadecanoyl, n-C18:0) | cytosol | 3.1.1.32 | 575587.3.peg.785 | -
PLIPA2E180: Phospholipase A2 (phosphatidylethanolamine, n-C18:0) | H2O + phosphatidylethanolamine (dioctadecanoyl, n-C18:0) → 1-Acyl-sn-glycero-3-phosphoethanolamine (n-C18:0) + H+ + octadecanoate (n-C18:0) | cytosol | 3.1.1.4 | 575587.3.peg.785 | -
LPLIPAL1E180: Lysophospholipase L1 (2-acylglycerophosphoethanolamine, n-C18:0) | 1-Acyl-sn-glycero-3-phosphoethanolamine (n-C18:0) + H2O → sn-Glycero-3-phosphoethanolamine + H+ + octadecanoate (n-C18:0) | cytosol | 3.1.1.5 | 575587.3.peg.1001 or 575587.3.peg.377 or 575587.3.peg.474 or 575587.3.peg.616 | -
PLIPA2G180: Phospholipase A2 (phosphatidylglycerol, n-C18:0) | H2O + Phosphatidylglycerol (dioctadecanoyl, n-C18:0) → 1-Acyl-sn-glycero-3-phosphoglycerol (n-C18:0) + H+ + octadecanoate (n-C18:0) | cytosol | 3.1.1.4 | 575587.3.peg.785 | -
LPLIPAL1G180: Lysophospholipase L1 (2-acylglycerophosphoglycerol, n-C18:0) | 1-Acyl-sn-glycero-3-phosphoglycerol (n-C18:0) + H2O → Glycerophosphoglycerol + H+ + octadecanoate (n-C18:0) | cytosol | 3.1.1.5 | 575587.3.peg.1001 or 575587.3.peg.377 or 575587.3.peg.474 or 575587.3.peg.616 | -
PSSA180: Phosphatidylserine syntase (n-C18:0) | CDP-1,2-dioctadecanoylglycerol + L-serine → CMP + H+ + phosphatidylserine (dioctadecanoyl, n-C18:0) | cytosol | 2.7.8.8 | 575587.3.peg.2536 | -
PSD180: Phosphatidylserine decarboxylase (n-C18:0) | H+ + phosphatidylserine (dioctadecanoyl, n-C18:0) → CO2 + phosphatidylethanolamine (dioctadecanoyl, n-C18:0) | cytosol | 4.1.1.65 | 575587.3.peg.1914 | -
PLIPA1A180: Phospholipase A1 (phosphatidate, n-C18:0) | H2O + 1,2-dioctadecanoyl-sn-glycerol 3-phosphate → 2-octadecanoyl-sn-glycerol 3-phosphate + octadecanoate (n-C18:0) | cytosol | 3.1.1.32 | 575587.3.peg.785 | -
LPLIPAL2A180: Lysophospholipase L2 (2-acylglycerophosphotidate, n-C18:0) | 2-octadecanoyl-sn-glycerol 3-phosphate + H2O → Glycerol 3-phosphate + 2 H+ + octadecanoate (n-C18:0) | cytosol | 3.1.1.5 | 575587.3.peg.1001 or 575587.3.peg.377 or 575587.3.peg.474 or 575587.3.peg.616 | -
G3PAT181: glycerol-3-phosphate acyltransferase (C18:1) | Glycerol 3-phosphate + cis-octadec-11-enoyl-[acyl-carrier protein] (n-C18:1) → 1-octadec-11-enoyl-sn-glycerol 3-phosphate + acyl carrier protein | cytosol | 2.3.1.15 | 575587.3.peg.2062 | -
AGPAT181: 1-octadec-7-enoyl-sn-glycerol 3-phosphate O-acyltransferase (n-C18:1) | 1-octadec-11-enoyl-sn-glycerol 3-phosphate + cis-octadec-11-enoyl-[acyl-carrier protein] (n-C18:1) → acyl carrier protein + 1,2-dioctadec-11-enoyl-sn-glycerol 3-phosphate | cytosol | 2.3.1.51 | 575587.3.peg.1809 | -
DASYN181: CDP-diacylglycerol synthetase (n-C18:1) | CTP + H+ + 1,2-dioctadec-11-enoyl-sn-glycerol 3-phosphate → CDP-1,2-dioctadec-11-enoylglycerol + Diphosphate | cytosol | 2.7.7.41 | 575587.3.peg.946 | -
PGSA181: Phosphatidylglycerol synthase (n-C18:1) | CDP-1,2-dioctadec-11-enoylglycerol + Glycerol 3-phosphate → CMP + H+ + Phosphatidylglycerophosphate (dioctadec-11-enoyl, n-C18:1) | cytosol | 2.7.8.5 | 575587.3.peg.2372 | -
PGPP181: phosphatidylglycerol phosphate phosphatase (n-C18:1) | H2O + Phosphatidylglycerophosphate (dioctadec-11-enoyl, n-C18:1) → Phosphatidylglycerol (dioctadec-11-enoyl, n-C18:1) + phosphate | cytosol | 3.1.3.27 | 575587.3.peg.1926 | -
PLIPA1G181: Phospholipase A1 (phosphatidylglycerol, n-C18:1) | H2O + Phosphatidylglycerol (dioctadec-11-enoyl, n-C18:1) → 2-Acyl-sn-glycero-3-phosphoglycerol (n-C18:1) + H+ + octadecenoate (n-C18:1) | cytosol | 3.1.1.32 | 575587.3.peg.785 | -
LPLIPAL2G181: Lysophospholipase L2 (2-acylglycerophosphoglycerol, n-C18:1) | 2-Acyl-sn-glycero-3-phosphoglycerol (n-C18:1) + H2O → Glycerophosphoglycerol + H+ + octadecenoate (n-C18:1) | cytosol | 3.1.1.5 | 575587.3.peg.1001 or 575587.3.peg.377 or 575587.3.peg.474 or 575587.3.peg.616 | -
PLIPA2G181: Phospholipase A2 (phosphatidylglycerol, n-C18:1) | H2O + Phosphatidylglycerol (dioctadec-11-enoyl, n-C18:1) → 1-Acyl-sn-glycero-3-phosphoglycerol (n-C18:1) + H+ + octadecenoate (n-C18:1) | cytosol | 3.1.1.4 | 575587.3.peg.785 | -
LPLIPAL1G181: Lysophospholipase L1 (2-acylglycerophosphoglycerol, n-C18:1) | 1-Acyl-sn-glycero-3-phosphoglycerol (n-C18:1) + H2O → Glycerophosphoglycerol + H+ + octadecenoate (n-C18:1) | cytosol | 3.1.1.5 | 575587.3.peg.1001 or 575587.3.peg.377 or 575587.3.peg.474 or 575587.3.peg.616 | -
PSSA181: Phosphatidylserine syntase (n-C18:1) | CDP-1,2-dioctadec-11-enoylglycerol + L-serine → CMP + H+ + phosphatidylserine (dioctadec-11-enoyl, n-C18:1) | cytosol | 2.7.8.8 | 575587.3.peg.2536 | -
PSD181: Phosphatidylserine decarboxylase (n-C18:1) | H+ + phosphatidylserine (dioctadec-11-enoyl, n-C18:1) → CO2 + phosphatidylethanolamine (dioctadec-11-enoyl, n-C18:1) | cytosol | 4.1.1.65 | 575587.3.peg.1914 | -
PLIPA1E181: Phospholipase A1 (phosphatidylethanolamine, n-C18:1) | H2O + phosphatidylethanolamine (dioctadec-11-enoyl, n-C18:1) → 2-Acyl-sn-glycero-3-phosphoethanolamine (n-C18:1) + H+ + octadecenoate (n-C18:1) | cytosol | 3.1.1.32 | 575587.3.peg.785 | -
LPLIPAL2E181: Lysophospholipase L2 (2-acylglycerophosphoethanolamine, n-C18:1) | 2-Acyl-sn-glycero-3-phosphoethanolamine (n-C18:1) + H2O → sn-Glycero-3-phosphoethanolamine + H+ + octadecenoate (n-C18:1) | cytosol | 3.1.1.5 | 575587.3.peg.1001 or 575587.3.peg.377 or 575587.3.peg.474 or 575587.3.peg.616 | -
PLIPA2E181: Phospholipase A2 (phosphatidylethanolamine, n-C18:1) | H2O + phosphatidylethanolamine (dioctadec-11-enoyl, n-C18:1) → 1-Acyl-sn-glycero-3-phosphoethanolamine (n-C18:1) + H+ + octadecenoate (n-C18:1) | cytosol | 3.1.1.4 | 575587.3.peg.785 | -
LPLIPAL1E181: Lysophospholipase L1 (2-acylglycerophosphoethanolamine, n-C18:1) | 1-Acyl-sn-glycero-3-phosphoethanolamine (n-C18:1) + H2O → sn-Glycero-3-phosphoethanolamine + H+ + octadecenoate (n-C18:1) | cytosol | 3.1.1.5 | 575587.3.peg.1001 or 575587.3.peg.377 or 575587.3.peg.474 or 575587.3.peg.616 | -